A KEGG organism pathway
Organism: Salmonella enterica subsp. enterica serovar Agona SL483 (Prokaryotes > Bacteria > Enterobacteria > Salmonella)
Genes are placed on KEGG's reference pathway by orthology. The organism may not use every step.

## Reactions
- 1-Hydroxymethylnaphthalene => 1-Naphthaldehyde. 1-Hydroxymethylnaphthalene + NAD+ <=> 1-Naphthaldehyde + NADH + H+ (R06917, EC 1.1.1.1). Catalysed by S-(hydroxymethyl)glutathione dehydrogenase / alcohol dehydrogenase: SeAg_B1530; acetaldehyde dehydrogenase / alcohol dehydrogenase: adhE (SeAg_B1396); alcohol dehydrogenase, propanol-preferring: SeAg_B1598; alcohol dehydrogenase: fucO (SeAg_B4287).
- (2-Naphthyl)methanol => 2-Naphthaldehyde. (2-Naphthyl)methanol + NAD+ <=> 2-Naphthaldehyde + NADH + H+ (R06927, EC 1.1.1.1). Catalysed by S-(hydroxymethyl)glutathione dehydrogenase / alcohol dehydrogenase: SeAg_B1530; acetaldehyde dehydrogenase / alcohol dehydrogenase: adhE; alcohol dehydrogenase, propanol-preferring: SeAg_B1598; alcohol dehydrogenase: fucO.

This pathway is Naphthalene degradation - Salmonella enterica subsp. enterica serovar Agona SL483.
KEGG pathway sea00626
Class: Metabolism > Xenobiotics biodegradation and metabolism
